One subsystem of AGORA2 Lactobacillus paracasei 32G, a genome-scale metabolic model of Lactobacillus paracasei 32G, version 2.01: 12 reactions and 12 genes.
Reactions are grouped by the subsystem they have in other AGORA2 strains.

1. 3-Hydroxykynurenamine Decarboxy-Lyase, EC 1.1.1.59
   3-hydroxy-L-kynurenine + H+ => 3-Hydroxykynurenamine + CO2  (cytoplasm)
   Genes: WP_003576767.1

2. Acetyl Coenzyme A C-Acetyltransferase, EC 2.3.1.9
   2 Acetyl-CoA <=> Acetoacetyl-CoA + CoA  (cytoplasm)
   Genes: LCA32G_RS10545 or WP_003575992.1 or LCA32G_RS10545

3. anthranilate synthase, EC 4.1.3.27
   chorismate + L-glutamine => anthranilate + L-glutamate + H+ + Pyruvate  (cytoplasm)

4. anthranilate phosphoribosyltransferase, EC 2.4.2.18
   anthranilate + 5-Phospho-alpha-D-ribose 1-diphosphate => Diphosphate + N-(5-Phospho-D-ribosyl)anthranilate  (cytoplasm)
   Genes: 1051652.3.108_5.peg

5. phosphoribosylanthranilate isomerase, EC 5.3.1.24
   N-(5-Phospho-D-ribosyl)anthranilate <=> 1-(2-Carboxyphenylamino)-1-deoxy-D-ribulose 5-phosphate  (cytoplasm)
   Genes: 1051652.3.106_6.peg

6. indole-3-glycerol-phosphate synthase, EC 4.1.1.48
   1-(2-Carboxyphenylamino)-1-deoxy-D-ribulose 5-phosphate + H+ => C-(3-Indolyl)-glycerol 3-phosphate + CO2 + H2O  (cytoplasm)
   Genes: 1051652.3.107_9.peg

7. tryptophan synthase (indoleglycerol phosphate), EC 4.2.1.20
   C-(3-Indolyl)-glycerol 3-phosphate + L-serine => Glyceraldehyde 3-phosphate + H2O + L-tryptophan  (cytoplasm)
   Genes: 1051652.3.104_10.peg or 1051652.3.105_11.peg

8. (1S,2R)-1-C-(indol-3-yl)glycerol 3-phosphate, EC 4.2.1.20
   C-(3-Indolyl)-glycerol 3-phosphate <=> Glyceraldehyde 3-phosphate + Indole  (cytoplasm)
   Genes: LCA32G_RS00495 and LCA32G_RS00500

9. tryptophan synthase (indole), EC 4.2.1.122, 4.2.1.20
   Indole + L-serine => H2O + L-tryptophan  (cytoplasm)
   Genes: LCA32G_RS00500 and LCA32G_RS00495

10. 5-(2-Formylethyl)-4,6-dihydroxypicolinate: NADP+ Oxidoreductase
   5-(beta-Formylethyl)-4,6-dihydroxypicolinate + H2O + NADP+ <=> 5-(beta-Carboxyethyl)-4,6-dihydroxypicolinate + 2 H+ + NADPH  (cytoplasm)
   Genes: WP_003572979.1 or LCA32G_RS00585

11. 5-(2-Formylethyl)-4,6-dihydroxypicolinate: NAD+ Oxidoreductase
   5-(beta-Formylethyl)-4,6-dihydroxypicolinate + H2O + NAD+ <=> 5-(beta-Carboxyethyl)-4,6-dihydroxypicolinate + 2 H+ + NADH  (cytoplasm)
   Genes: LCA32G_RS00585 or WP_003572979.1

12. 3-Hydroxyanthranilate carboxylyase
   3-hydroxyanthranilate <=> 2-Aminophenol + CO2  (cytoplasm)
   Genes: WP_003576767.1

Subsystem: Tryptophan metabolism